One subsystem of AGORA2 Staphylococcus aureus M1142, a genome-scale metabolic model of Staphylococcus aureus M1142, version 2.01: 10 reactions and 8 genes.

reaction | equation | compartment | EC | gene rule | PMID
NAD Kinase | ATP + NAD+ -> ADP + H+ + NADP+ | cytosol | 2.7.1.23 | WW9_RS05955 | -
NAD kinase (dTTP) | dTTP + NAD+ -> dTDP + H+ + NADP+ | cytosol | 2.7.1.23 | WW9_RS05955 | -
Purine-Nucleoside Phosphorylase | phosphate + N-Ribosylnicotinamide <-> H+ + Nicotinamide + alpha-D-Ribose 1-phosphate | cytosol | 2.4.2.-, 2.4.2.1 | WW9_RS15310 or WW9_RS11850 | -
nicotinamidase | H2O + Nicotinamide -> Nicotinate + Ammonium | cytosol | 3.5.1.19 | WW9_RS10860 | -
NAPRTase | H+ + Nicotinate + 5-Phospho-alpha-D-ribose 1-diphosphate -> Nicotinate D-ribonucleotide + Diphosphate | cytosol | 2.4.2.11 | WW9_RS10835 | -
Nicotinate-Nucleotide Adenylyltransferase | ATP + H+ + Nicotinate D-ribonucleotide -> Deamino-NAD+ + Diphosphate | cytosol | 2.7.7.1, 2.7.7.18 | 1169267.3.1042_4.peg | -
NAD synthase (nh3) | ATP + Deamino-NAD+ + Ammonium -> AMP + H+ + NAD+ + Diphosphate | cytosol | 6.3.1.5, 6.3.5.1 | 1169267.3.1354.peg | -
Nicotinate-nucleotide dimethylbenzimidazole phosphoribosyltransferase | 5,6-Dimethylbenzimidazole + Nicotinate D-ribonucleotide -> N1-(5-Phospho-alpha-D-ribosyl)-5,6-dimethylbenzimidazole + H+ + Nicotinate | cytosol | 2.4.2.21 | - | -
nucleotide phosphatase | H+ + Nicotinate + alpha-D-Ribose 1-phosphate <-> Nicotinate D-ribonucleoside + phosphate | cytosol | 2.4.2.1 | WW9_RS11850 or WW9_RS15310 | -
Nicotinate D-Ribonucleotide Phosphohydrolase | H2O + Nicotinate D-ribonucleotide -> Nicotinate D-ribonucleoside + phosphate | cytosol | 3.1.3.-, 3.1.3.5 | WW9_RS14805 | -

Subsystem: NAD metabolism